One subsystem of Model Exported from COBRA Toolbox (emilpaulitz/PCM), a genome-scale metabolic model of an organism or community that the file does not name: 5926 reactions and 125 genes (part 62 of 223).

reaction | equation | compartment | EC | gene rule | PMID
photosystem II | 2 H2O, water [chloroplast] + 4 H+, proton [chloroplast] + 4 Photon [chloroplast] + 2 Plastoquinone-9 [chloroplast] + 0.00847227 prot_G00024 [chloroplast] + 0.00585607 prot_G00137 [chloroplast] + 0.00852701 prot_G00232 [chloroplast] + 0.0043989 prot_G00284 [chloroplast] + 0.00411388 prot_G00503 [chloroplast] + 0.00354605 prot_G00579 [chloroplast] + 0.00334461 prot_G00816 [chloroplast] + 0.00721216 prot_G01079 [chloroplast] + 0.0106338 prot_G01365 [chloroplast] + 0.0162694 prot_G01576 [chloroplast] + 0.0033811 prot_G01636 [chloroplast] + 0.0266649 prot_G01698 [chloroplast] + 0.0118793 prot_G01761 [chloroplast] + 0.0144323 prot_P56761 [chloroplast] + 0.00342562 prot_P56779 [chloroplast] + 0.00150243 prot_P56781 [chloroplast] + 0.0025454 prot_P56782 [chloroplast] + 0.00239724 prot_P56790 [chloroplast] + 0.00163125 prot_P60129 [chloroplast] + 0.00139477 prot_P61839 [chloroplast] + 0.00161446 prot_P62095 [chloroplast] + 0.00152104 prot_P62100 [chloroplast] + 0.00138054 prot_P62109 [chloroplast] + 0.00172321 prot_P62113 [chloroplast] => O2, oxygen [chloroplast] + 4 H+, proton [thylakoidLumen] + 2 Plastoquinol-9 [chloroplast] | several | 1.10.3.9 | ATTanz_1_CG10540 and ATTanz_1_CG10730 and ATTanz_1_CG11040 and ATTanz_1_CG12230 and ATTanz_1_1G15490 and ATTanz_1_1G42390 and ATTanz_1_1G59910 and ATTanz_1_1G70640 and ATTanz_1_2G14190 and ATTanz_1_2G29960 and ATTanz_1_3G30260 and ATTanz_1_4G28350 and ATTanz_1_5G66040 and AtCg00070 and AtCg00080 and AtCg00220 and AtCg00270 and AtCg00300 and AtCg00550 and AtCg00560 and AtCg00570 and AtCg00580 and AtCg00690 and AtCg00700 | -
photosystem II | 2 H2O, water [chloroplast] + 4 H+, proton [chloroplast] + 4 Photon [chloroplast] + 2 Plastoquinone-9 [chloroplast] + 0.00847227 prot_G00024 [chloroplast] + 0.00585607 prot_G00137 [chloroplast] + 0.00852701 prot_G00232 [chloroplast] + 0.0043989 prot_G00284 [chloroplast] + 0.00411388 prot_G00503 [chloroplast] + 0.00354605 prot_G00579 [chloroplast] + 0.00334461 prot_G00816 [chloroplast] + 0.00747528 prot_G01199 [chloroplast] + 0.0106338 prot_G01365 [chloroplast] + 0.0033811 prot_G01664 [chloroplast] + 0.0170967 prot_G01673 [chloroplast] + 0.0266649 prot_G01698 [chloroplast] + 0.0118793 prot_G01726 [chloroplast] + 0.0144323 prot_P56761 [chloroplast] + 0.00342562 prot_P56779 [chloroplast] + 0.00150243 prot_P56781 [chloroplast] + 0.0025454 prot_P56782 [chloroplast] + 0.00239724 prot_P56790 [chloroplast] + 0.00163125 prot_P60129 [chloroplast] + 0.00139477 prot_P61839 [chloroplast] + 0.00161446 prot_P62095 [chloroplast] + 0.00152104 prot_P62100 [chloroplast] + 0.00138054 prot_P62109 [chloroplast] + 0.00172321 prot_P62113 [chloroplast] => O2, oxygen [chloroplast] + 4 H+, proton [thylakoidLumen] + 2 Plastoquinol-9 [chloroplast] | several | 1.10.3.9 | ATTanz_1_CG10040 and ATTanz_1_CG10540 and ATTanz_1_CG11250 and ATTanz_1_CG11260 and ATTanz_1_1G15490 and ATTanz_1_1G42390 and ATTanz_1_1G59910 and ATTanz_1_1G70640 and ATTanz_1_2G14190 and ATTanz_1_2G29960 and ATTanz_1_3G30260 and ATTanz_1_4G14150 and ATTanz_1_5G66040 and AtCg00070 and AtCg00080 and AtCg00220 and AtCg00270 and AtCg00300 and AtCg00550 and AtCg00560 and AtCg00570 and AtCg00580 and AtCg00690 and AtCg00700 | -
photosystem II | 2 H2O, water [chloroplast] + 4 H+, proton [chloroplast] + 4 Photon [chloroplast] + 2 Plastoquinone-9 [chloroplast] + 0.00847227 prot_G00024 [chloroplast] + 0.00585607 prot_G00137 [chloroplast] + 0.00852701 prot_G00232 [chloroplast] + 0.0043989 prot_G00284 [chloroplast] + 0.00411388 prot_G00503 [chloroplast] + 0.00354605 prot_G00579 [chloroplast] + 0.00334461 prot_G00816 [chloroplast] + 0.00747528 prot_G01199 [chloroplast] + 0.0106338 prot_G01365 [chloroplast] + 0.0266649 prot_G01698 [chloroplast] + 0.0118793 prot_G01726 [chloroplast] + 0.0033811 prot_G01740 [chloroplast] + 0.0167511 prot_G01767 [chloroplast] + 0.0144323 prot_P56761 [chloroplast] + 0.00342562 prot_P56779 [chloroplast] + 0.00150243 prot_P56781 [chloroplast] + 0.0025454 prot_P56782 [chloroplast] + 0.00239724 prot_P56790 [chloroplast] + 0.00163125 prot_P60129 [chloroplast] + 0.00139477 prot_P61839 [chloroplast] + 0.00161446 prot_P62095 [chloroplast] + 0.00152104 prot_P62100 [chloroplast] + 0.00138054 prot_P62109 [chloroplast] + 0.00172321 prot_P62113 [chloroplast] => O2, oxygen [chloroplast] + 4 H+, proton [thylakoidLumen] + 2 Plastoquinol-9 [chloroplast] | several | 1.10.3.9 | ATTanz_1_CG10040 and ATTanz_1_CG10540 and ATTanz_1_CG11160 and ATTanz_1_CG11350 and ATTanz_1_1G15490 and ATTanz_1_1G42390 and ATTanz_1_1G59910 and ATTanz_1_1G70640 and ATTanz_1_2G14190 and ATTanz_1_2G29960 and ATTanz_1_3G30260 and ATTanz_1_4G14150 and ATTanz_1_5G66040 and AtCg00070 and AtCg00080 and AtCg00220 and AtCg00270 and AtCg00300 and AtCg00550 and AtCg00560 and AtCg00570 and AtCg00580 and AtCg00690 and AtCg00700 | -
photosystem II | 2 H2O, water [chloroplast] + 4 H+, proton [chloroplast] + 4 Photon [chloroplast] + 2 Plastoquinone-9 [chloroplast] + 0.00847227 prot_G00024 [chloroplast] + 0.00585607 prot_G00137 [chloroplast] + 0.00852701 prot_G00232 [chloroplast] + 0.0043989 prot_G00284 [chloroplast] + 0.00411388 prot_G00503 [chloroplast] + 0.00354605 prot_G00579 [chloroplast] + 0.00334461 prot_G00816 [chloroplast] + 0.00747528 prot_G01199 [chloroplast] + 0.0106338 prot_G01365 [chloroplast] + 0.0266649 prot_G01698 [chloroplast] + 0.0170967 prot_G01717 [chloroplast] + 0.0118793 prot_G01726 [chloroplast] + 0.0033811 prot_G01765 [chloroplast] + 0.0144323 prot_P56761 [chloroplast] + 0.00342562 prot_P56779 [chloroplast] + 0.00150243 prot_P56781 [chloroplast] + 0.0025454 prot_P56782 [chloroplast] + 0.00239724 prot_P56790 [chloroplast] + 0.00163125 prot_P60129 [chloroplast] + 0.00139477 prot_P61839 [chloroplast] + 0.00161446 prot_P62095 [chloroplast] + 0.00152104 prot_P62100 [chloroplast] + 0.00138054 prot_P62109 [chloroplast] + 0.00172321 prot_P62113 [chloroplast] => O2, oxygen [chloroplast] + 4 H+, proton [thylakoidLumen] + 2 Plastoquinol-9 [chloroplast] | several | 1.10.3.9 | ATTanz_1_CG10040 and ATTanz_1_CG10540 and ATTanz_1_CG11150 and ATTanz_1_CG11360 and ATTanz_1_1G15490 and ATTanz_1_1G42390 and ATTanz_1_1G59910 and ATTanz_1_1G70640 and ATTanz_1_2G14190 and ATTanz_1_2G29960 and ATTanz_1_3G30260 and ATTanz_1_4G14150 and ATTanz_1_5G66040 and AtCg00070 and AtCg00080 and AtCg00220 and AtCg00270 and AtCg00300 and AtCg00550 and AtCg00560 and AtCg00570 and AtCg00580 and AtCg00690 and AtCg00700 | -
photosystem II | 2 H2O, water [chloroplast] + 4 H+, proton [chloroplast] + 4 Photon [chloroplast] + 2 Plastoquinone-9 [chloroplast] + 0.00847227 prot_G00024 [chloroplast] + 0.00585607 prot_G00137 [chloroplast] + 0.00852701 prot_G00232 [chloroplast] + 0.0043989 prot_G00284 [chloroplast] + 0.00411388 prot_G00503 [chloroplast] + 0.00354605 prot_G00579 [chloroplast] + 0.00334461 prot_G00816 [chloroplast] + 0.00747528 prot_G01199 [chloroplast] + 0.0106338 prot_G01365 [chloroplast] + 0.0106965 prot_G01588 [chloroplast] + 0.0033811 prot_G01636 [chloroplast] + 0.0170967 prot_G01673 [chloroplast] + 0.014829 prot_G01779 [chloroplast] + 0.0144323 prot_P56761 [chloroplast] + 0.00342562 prot_P56779 [chloroplast] + 0.00150243 prot_P56781 [chloroplast] + 0.0025454 prot_P56782 [chloroplast] + 0.00239724 prot_P56790 [chloroplast] + 0.00163125 prot_P60129 [chloroplast] + 0.00139477 prot_P61839 [chloroplast] + 0.00161446 prot_P62095 [chloroplast] + 0.00152104 prot_P62100 [chloroplast] + 0.00138054 prot_P62109 [chloroplast] + 0.00172321 prot_P62113 [chloroplast] => O2, oxygen [chloroplast] + 4 H+, proton [thylakoidLumen] + 2 Plastoquinol-9 [chloroplast] | several | 1.10.3.9 | ATTanz_1_CG10360 and ATTanz_1_CG10430 and ATTanz_1_CG11040 and ATTanz_1_CG11250 and ATTanz_1_1G15490 and ATTanz_1_1G42390 and ATTanz_1_1G59910 and ATTanz_1_1G70640 and ATTanz_1_2G14190 and ATTanz_1_2G29960 and ATTanz_1_3G30260 and ATTanz_1_4G14150 and ATTanz_1_5G66040 and AtCg00070 and AtCg00080 and AtCg00220 and AtCg00270 and AtCg00300 and AtCg00550 and AtCg00560 and AtCg00570 and AtCg00580 and AtCg00690 and AtCg00700 | -
photosystem II | 2 H2O, water [chloroplast] + 4 H+, proton [chloroplast] + 4 Photon [chloroplast] + 2 Plastoquinone-9 [chloroplast] + 0.00847227 prot_G00024 [chloroplast] + 0.00585607 prot_G00137 [chloroplast] + 0.00852701 prot_G00232 [chloroplast] + 0.0043989 prot_G00284 [chloroplast] + 0.00411388 prot_G00503 [chloroplast] + 0.00354605 prot_G00579 [chloroplast] + 0.00334461 prot_G00816 [chloroplast] + 0.00747528 prot_G01199 [chloroplast] + 0.0106338 prot_G01365 [chloroplast] + 0.0106965 prot_G01588 [chloroplast] + 0.0170967 prot_G01601 [chloroplast] + 0.0033811 prot_G01664 [chloroplast] + 0.014829 prot_G01779 [chloroplast] + 0.0144323 prot_P56761 [chloroplast] + 0.00342562 prot_P56779 [chloroplast] + 0.00150243 prot_P56781 [chloroplast] + 0.0025454 prot_P56782 [chloroplast] + 0.00239724 prot_P56790 [chloroplast] + 0.00163125 prot_P60129 [chloroplast] + 0.00139477 prot_P61839 [chloroplast] + 0.00161446 prot_P62095 [chloroplast] + 0.00152104 prot_P62100 [chloroplast] + 0.00138054 prot_P62109 [chloroplast] + 0.00172321 prot_P62113 [chloroplast] => O2, oxygen [chloroplast] + 4 H+, proton [thylakoidLumen] + 2 Plastoquinol-9 [chloroplast] | several | 1.10.3.9 | ATTanz_1_CG10360 and ATTanz_1_CG10430 and ATTanz_1_CG11030 and ATTanz_1_CG11260 and ATTanz_1_1G15490 and ATTanz_1_1G42390 and ATTanz_1_1G59910 and ATTanz_1_1G70640 and ATTanz_1_2G14190 and ATTanz_1_2G29960 and ATTanz_1_3G30260 and ATTanz_1_4G14150 and ATTanz_1_5G66040 and AtCg00070 and AtCg00080 and AtCg00220 and AtCg00270 and AtCg00300 and AtCg00550 and AtCg00560 and AtCg00570 and AtCg00580 and AtCg00690 and AtCg00700 | -
photosystem II | 2 H2O, water [chloroplast] + 4 H+, proton [chloroplast] + 4 Photon [chloroplast] + 2 Plastoquinone-9 [chloroplast] + 0.00847227 prot_G00024 [chloroplast] + 0.00585607 prot_G00137 [chloroplast] + 0.00852701 prot_G00232 [chloroplast] + 0.0043989 prot_G00284 [chloroplast] + 0.00411388 prot_G00503 [chloroplast] + 0.00354605 prot_G00579 [chloroplast] + 0.00334461 prot_G00816 [chloroplast] + 0.00747528 prot_G01199 [chloroplast] + 0.0106338 prot_G01365 [chloroplast] + 0.0033811 prot_G01568 [chloroplast] + 0.0106965 prot_G01588 [chloroplast] + 0.0167511 prot_G01767 [chloroplast] + 0.014829 prot_G01779 [chloroplast] + 0.0144323 prot_P56761 [chloroplast] + 0.00342562 prot_P56779 [chloroplast] + 0.00150243 prot_P56781 [chloroplast] + 0.0025454 prot_P56782 [chloroplast] + 0.00239724 prot_P56790 [chloroplast] + 0.00163125 prot_P60129 [chloroplast] + 0.00139477 prot_P61839 [chloroplast] + 0.00161446 prot_P62095 [chloroplast] + 0.00152104 prot_P62100 [chloroplast] + 0.00138054 prot_P62109 [chloroplast] + 0.00172321 prot_P62113 [chloroplast] => O2, oxygen [chloroplast] + 4 H+, proton [thylakoidLumen] + 2 Plastoquinol-9 [chloroplast] | several | 1.10.3.9 | ATTanz_1_CG10360 and ATTanz_1_CG10430 and ATTanz_1_CG10940 and ATTanz_1_CG11350 and ATTanz_1_1G15490 and ATTanz_1_1G42390 and ATTanz_1_1G59910 and ATTanz_1_1G70640 and ATTanz_1_2G14190 and ATTanz_1_2G29960 and ATTanz_1_3G30260 and ATTanz_1_4G14150 and ATTanz_1_5G66040 and AtCg00070 and AtCg00080 and AtCg00220 and AtCg00270 and AtCg00300 and AtCg00550 and AtCg00560 and AtCg00570 and AtCg00580 and AtCg00690 and AtCg00700 | -
photosystem II | 2 H2O, water [chloroplast] + 4 H+, proton [chloroplast] + 4 Photon [chloroplast] + 2 Plastoquinone-9 [chloroplast] + 0.00847227 prot_G00024 [chloroplast] + 0.00585607 prot_G00137 [chloroplast] + 0.00852701 prot_G00232 [chloroplast] + 0.0043989 prot_G00284 [chloroplast] + 0.00411388 prot_G00503 [chloroplast] + 0.00354605 prot_G00579 [chloroplast] + 0.00334461 prot_G00816 [chloroplast] + 0.00747528 prot_G01199 [chloroplast] + 0.0106338 prot_G01365 [chloroplast] + 0.0106965 prot_G01588 [chloroplast] + 0.0170967 prot_G01639 [chloroplast] + 0.0033811 prot_G01765 [chloroplast] + 0.014829 prot_G01779 [chloroplast] + 0.0144323 prot_P56761 [chloroplast] + 0.00342562 prot_P56779 [chloroplast] + 0.00150243 prot_P56781 [chloroplast] + 0.0025454 prot_P56782 [chloroplast] + 0.00239724 prot_P56790 [chloroplast] + 0.00163125 prot_P60129 [chloroplast] + 0.00139477 prot_P61839 [chloroplast] + 0.00161446 prot_P62095 [chloroplast] + 0.00152104 prot_P62100 [chloroplast] + 0.00138054 prot_P62109 [chloroplast] + 0.00172321 prot_P62113 [chloroplast] => O2, oxygen [chloroplast] + 4 H+, proton [thylakoidLumen] + 2 Plastoquinol-9 [chloroplast] | several | 1.10.3.9 | ATTanz_1_CG10360 and ATTanz_1_CG10430 and ATTanz_1_CG10930 and ATTanz_1_CG11360 and ATTanz_1_1G15490 and ATTanz_1_1G42390 and ATTanz_1_1G59910 and ATTanz_1_1G70640 and ATTanz_1_2G14190 and ATTanz_1_2G29960 and ATTanz_1_3G30260 and ATTanz_1_4G14150 and ATTanz_1_5G66040 and AtCg00070 and AtCg00080 and AtCg00220 and AtCg00270 and AtCg00300 and AtCg00550 and AtCg00560 and AtCg00570 and AtCg00580 and AtCg00690 and AtCg00700 | -
photosystem II | 2 H2O, water [chloroplast] + 4 H+, proton [chloroplast] + 4 Photon [chloroplast] + 2 Plastoquinone-9 [chloroplast] + 0.00847227 prot_G00024 [chloroplast] + 0.00585607 prot_G00137 [chloroplast] + 0.00852701 prot_G00232 [chloroplast] + 0.0043989 prot_G00284 [chloroplast] + 0.00411388 prot_G00503 [chloroplast] + 0.00354605 prot_G00579 [chloroplast] + 0.00334461 prot_G00816 [chloroplast] + 0.00747528 prot_G01199 [chloroplast] + 0.0106338 prot_G01365 [chloroplast] + 0.0118793 prot_G01589 [chloroplast] + 0.0033811 prot_G01636 [chloroplast] + 0.0266649 prot_G01696 [chloroplast] + 0.0170967 prot_G01717 [chloroplast] + 0.0144323 prot_P56761 [chloroplast] + 0.00342562 prot_P56779 [chloroplast] + 0.00150243 prot_P56781 [chloroplast] + 0.0025454 prot_P56782 [chloroplast] + 0.00239724 prot_P56790 [chloroplast] + 0.00163125 prot_P60129 [chloroplast] + 0.00139477 prot_P61839 [chloroplast] + 0.00161446 prot_P62095 [chloroplast] + 0.00152104 prot_P62100 [chloroplast] + 0.00138054 prot_P62109 [chloroplast] + 0.00172321 prot_P62113 [chloroplast] => O2, oxygen [chloroplast] + 4 H+, proton [thylakoidLumen] + 2 Plastoquinol-9 [chloroplast] | several | 1.10.3.9 | ATTanz_1_CG10300 and ATTanz_1_CG10590 and ATTanz_1_CG11040 and ATTanz_1_CG11150 and ATTanz_1_1G15490 and ATTanz_1_1G42390 and ATTanz_1_1G59910 and ATTanz_1_1G70640 and ATTanz_1_2G14190 and ATTanz_1_2G29960 and ATTanz_1_3G30260 and ATTanz_1_4G14150 and ATTanz_1_5G66040 and AtCg00070 and AtCg00080 and AtCg00220 and AtCg00270 and AtCg00300 and AtCg00550 and AtCg00560 and AtCg00570 and AtCg00580 and AtCg00690 and AtCg00700 | -
photosystem II | 2 H2O, water [chloroplast] + 4 H+, proton [chloroplast] + 4 Photon [chloroplast] + 2 Plastoquinone-9 [chloroplast] + 0.00847227 prot_G00024 [chloroplast] + 0.00585607 prot_G00137 [chloroplast] + 0.00852701 prot_G00232 [chloroplast] + 0.0043989 prot_G00284 [chloroplast] + 0.00411388 prot_G00503 [chloroplast] + 0.00354605 prot_G00579 [chloroplast] + 0.00334461 prot_G00816 [chloroplast] + 0.00747528 prot_G01199 [chloroplast] + 0.0106338 prot_G01365 [chloroplast] + 0.0118793 prot_G01589 [chloroplast] + 0.0170967 prot_G01601 [chloroplast] + 0.0266649 prot_G01696 [chloroplast] + 0.0033811 prot_G01740 [chloroplast] + 0.0144323 prot_P56761 [chloroplast] + 0.00342562 prot_P56779 [chloroplast] + 0.00150243 prot_P56781 [chloroplast] + 0.0025454 prot_P56782 [chloroplast] + 0.00239724 prot_P56790 [chloroplast] + 0.00163125 prot_P60129 [chloroplast] + 0.00139477 prot_P61839 [chloroplast] + 0.00161446 prot_P62095 [chloroplast] + 0.00152104 prot_P62100 [chloroplast] + 0.00138054 prot_P62109 [chloroplast] + 0.00172321 prot_P62113 [chloroplast] => O2, oxygen [chloroplast] + 4 H+, proton [thylakoidLumen] + 2 Plastoquinol-9 [chloroplast] | several | 1.10.3.9 | ATTanz_1_CG10300 and ATTanz_1_CG10590 and ATTanz_1_CG11030 and ATTanz_1_CG11160 and ATTanz_1_1G15490 and ATTanz_1_1G42390 and ATTanz_1_1G59910 and ATTanz_1_1G70640 and ATTanz_1_2G14190 and ATTanz_1_2G29960 and ATTanz_1_3G30260 and ATTanz_1_4G14150 and ATTanz_1_5G66040 and AtCg00070 and AtCg00080 and AtCg00220 and AtCg00270 and AtCg00300 and AtCg00550 and AtCg00560 and AtCg00570 and AtCg00580 and AtCg00690 and AtCg00700 | -
photosystem II | 2 H2O, water [chloroplast] + 4 H+, proton [chloroplast] + 4 Photon [chloroplast] + 2 Plastoquinone-9 [chloroplast] + 0.00847227 prot_G00024 [chloroplast] + 0.00585607 prot_G00137 [chloroplast] + 0.00852701 prot_G00232 [chloroplast] + 0.0043989 prot_G00284 [chloroplast] + 0.00411388 prot_G00503 [chloroplast] + 0.00354605 prot_G00579 [chloroplast] + 0.00334461 prot_G00816 [chloroplast] + 0.00747528 prot_G01199 [chloroplast] + 0.0106338 prot_G01365 [chloroplast] + 0.0033811 prot_G01568 [chloroplast] + 0.0118793 prot_G01589 [chloroplast] + 0.0170967 prot_G01673 [chloroplast] + 0.0266649 prot_G01696 [chloroplast] + 0.0144323 prot_P56761 [chloroplast] + 0.00342562 prot_P56779 [chloroplast] + 0.00150243 prot_P56781 [chloroplast] + 0.0025454 prot_P56782 [chloroplast] + 0.00239724 prot_P56790 [chloroplast] + 0.00163125 prot_P60129 [chloroplast] + 0.00139477 prot_P61839 [chloroplast] + 0.00161446 prot_P62095 [chloroplast] + 0.00152104 prot_P62100 [chloroplast] + 0.00138054 prot_P62109 [chloroplast] + 0.00172321 prot_P62113 [chloroplast] => O2, oxygen [chloroplast] + 4 H+, proton [thylakoidLumen] + 2 Plastoquinol-9 [chloroplast] | several | 1.10.3.9 | ATTanz_1_CG10300 and ATTanz_1_CG10590 and ATTanz_1_CG10940 and ATTanz_1_CG11250 and ATTanz_1_1G15490 and ATTanz_1_1G42390 and ATTanz_1_1G59910 and ATTanz_1_1G70640 and ATTanz_1_2G14190 and ATTanz_1_2G29960 and ATTanz_1_3G30260 and ATTanz_1_4G14150 and ATTanz_1_5G66040 and AtCg00070 and AtCg00080 and AtCg00220 and AtCg00270 and AtCg00300 and AtCg00550 and AtCg00560 and AtCg00570 and AtCg00580 and AtCg00690 and AtCg00700 | -
photosystem II | 2 H2O, water [chloroplast] + 4 H+, proton [chloroplast] + 4 Photon [chloroplast] + 2 Plastoquinone-9 [chloroplast] + 0.00847227 prot_G00024 [chloroplast] + 0.00585607 prot_G00137 [chloroplast] + 0.00852701 prot_G00232 [chloroplast] + 0.0043989 prot_G00284 [chloroplast] + 0.00411388 prot_G00503 [chloroplast] + 0.00354605 prot_G00579 [chloroplast] + 0.00334461 prot_G00816 [chloroplast] + 0.00721216 prot_G01079 [chloroplast] + 0.0106338 prot_G01365 [chloroplast] + 0.0033811 prot_G01568 [chloroplast] + 0.0170967 prot_G01639 [chloroplast] + 0.0118793 prot_G01761 [chloroplast] + 0.014829 prot_G01779 [chloroplast] + 0.0144323 prot_P56761 [chloroplast] + 0.00342562 prot_P56779 [chloroplast] + 0.00150243 prot_P56781 [chloroplast] + 0.0025454 prot_P56782 [chloroplast] + 0.00239724 prot_P56790 [chloroplast] + 0.00163125 prot_P60129 [chloroplast] + 0.00139477 prot_P61839 [chloroplast] + 0.00161446 prot_P62095 [chloroplast] + 0.00152104 prot_P62100 [chloroplast] + 0.00138054 prot_P62109 [chloroplast] + 0.00172321 prot_P62113 [chloroplast] => O2, oxygen [chloroplast] + 4 H+, proton [thylakoidLumen] + 2 Plastoquinol-9 [chloroplast] | several | 1.10.3.9 | ATTanz_1_CG10430 and ATTanz_1_CG10930 and ATTanz_1_CG10940 and ATTanz_1_CG12230 and ATTanz_1_1G15490 and ATTanz_1_1G42390 and ATTanz_1_1G59910 and ATTanz_1_1G70640 and ATTanz_1_2G14190 and ATTanz_1_2G29960 and ATTanz_1_3G30260 and ATTanz_1_4G28350 and ATTanz_1_5G66040 and AtCg00070 and AtCg00080 and AtCg00220 and AtCg00270 and AtCg00300 and AtCg00550 and AtCg00560 and AtCg00570 and AtCg00580 and AtCg00690 and AtCg00700 | -
photosystem II | 2 H2O, water [chloroplast] + 4 H+, proton [chloroplast] + 4 Photon [chloroplast] + 2 Plastoquinone-9 [chloroplast] + 0.00847227 prot_G00024 [chloroplast] + 0.00585607 prot_G00137 [chloroplast] + 0.00852701 prot_G00232 [chloroplast] + 0.0043989 prot_G00284 [chloroplast] + 0.00411388 prot_G00503 [chloroplast] + 0.00354605 prot_G00579 [chloroplast] + 0.00334461 prot_G00816 [chloroplast] + 0.00747528 prot_G01199 [chloroplast] + 0.0106338 prot_G01365 [chloroplast] + 0.0118793 prot_G01589 [chloroplast] + 0.0170967 prot_G01639 [chloroplast] + 0.0033811 prot_G01664 [chloroplast] + 0.0266649 prot_G01696 [chloroplast] + 0.0144323 prot_P56761 [chloroplast] + 0.00342562 prot_P56779 [chloroplast] + 0.00150243 prot_P56781 [chloroplast] + 0.0025454 prot_P56782 [chloroplast] + 0.00239724 prot_P56790 [chloroplast] + 0.00163125 prot_P60129 [chloroplast] + 0.00139477 prot_P61839 [chloroplast] + 0.00161446 prot_P62095 [chloroplast] + 0.00152104 prot_P62100 [chloroplast] + 0.00138054 prot_P62109 [chloroplast] + 0.00172321 prot_P62113 [chloroplast] => O2, oxygen [chloroplast] + 4 H+, proton [thylakoidLumen] + 2 Plastoquinol-9 [chloroplast] | several | 1.10.3.9 | ATTanz_1_CG10300 and ATTanz_1_CG10590 and ATTanz_1_CG10930 and ATTanz_1_CG11260 and ATTanz_1_1G15490 and ATTanz_1_1G42390 and ATTanz_1_1G59910 and ATTanz_1_1G70640 and ATTanz_1_2G14190 and ATTanz_1_2G29960 and ATTanz_1_3G30260 and ATTanz_1_4G14150 and ATTanz_1_5G66040 and AtCg00070 and AtCg00080 and AtCg00220 and AtCg00270 and AtCg00300 and AtCg00550 and AtCg00560 and AtCg00570 and AtCg00580 and AtCg00690 and AtCg00700 | -
photosystem II | 2 H2O, water [chloroplast] + 4 H+, proton [chloroplast] + 4 Photon [chloroplast] + 2 Plastoquinone-9 [chloroplast] + 0.00847227 prot_G00024 [chloroplast] + 0.00585607 prot_G00137 [chloroplast] + 0.00852701 prot_G00232 [chloroplast] + 0.0043989 prot_G00284 [chloroplast] + 0.00411388 prot_G00503 [chloroplast] + 0.00354605 prot_G00579 [chloroplast] + 0.00334461 prot_G00816 [chloroplast] + 0.00747528 prot_G01199 [chloroplast] + 0.0106338 prot_G01365 [chloroplast] + 0.0162694 prot_G01576 [chloroplast] + 0.0118793 prot_G01589 [chloroplast] + 0.0266649 prot_G01696 [chloroplast] + 0.0033811 prot_G01722 [chloroplast] + 0.0144323 prot_P56761 [chloroplast] + 0.00342562 prot_P56779 [chloroplast] + 0.00150243 prot_P56781 [chloroplast] + 0.0025454 prot_P56782 [chloroplast] + 0.00239724 prot_P56790 [chloroplast] + 0.00163125 prot_P60129 [chloroplast] + 0.00139477 prot_P61839 [chloroplast] + 0.00161446 prot_P62095 [chloroplast] + 0.00152104 prot_P62100 [chloroplast] + 0.00138054 prot_P62109 [chloroplast] + 0.00172321 prot_P62113 [chloroplast] => O2, oxygen [chloroplast] + 4 H+, proton [thylakoidLumen] + 2 Plastoquinol-9 [chloroplast] | several | 1.10.3.9 | ATTanz_1_CG10300 and ATTanz_1_CG10590 and ATTanz_1_CG10730 and ATTanz_1_CG11460 and ATTanz_1_1G15490 and ATTanz_1_1G42390 and ATTanz_1_1G59910 and ATTanz_1_1G70640 and ATTanz_1_2G14190 and ATTanz_1_2G29960 and ATTanz_1_3G30260 and ATTanz_1_4G14150 and ATTanz_1_5G66040 and AtCg00070 and AtCg00080 and AtCg00220 and AtCg00270 and AtCg00300 and AtCg00550 and AtCg00560 and AtCg00570 and AtCg00580 and AtCg00690 and AtCg00700 | -
photosystem II | 2 H2O, water [chloroplast] + 4 H+, proton [chloroplast] + 4 Photon [chloroplast] + 2 Plastoquinone-9 [chloroplast] + 0.00847227 prot_G00024 [chloroplast] + 0.00585607 prot_G00137 [chloroplast] + 0.00852701 prot_G00232 [chloroplast] + 0.0043989 prot_G00284 [chloroplast] + 0.00411388 prot_G00503 [chloroplast] + 0.00354605 prot_G00579 [chloroplast] + 0.00334461 prot_G00816 [chloroplast] + 0.00747528 prot_G01199 [chloroplast] + 0.0106338 prot_G01365 [chloroplast] + 0.0162694 prot_G01576 [chloroplast] + 0.0033811 prot_G01684 [chloroplast] + 0.0266649 prot_G01696 [chloroplast] + 0.0118793 prot_G01706 [chloroplast] + 0.0144323 prot_P56761 [chloroplast] + 0.00342562 prot_P56779 [chloroplast] + 0.00150243 prot_P56781 [chloroplast] + 0.0025454 prot_P56782 [chloroplast] + 0.00239724 prot_P56790 [chloroplast] + 0.00163125 prot_P60129 [chloroplast] + 0.00139477 prot_P61839 [chloroplast] + 0.00161446 prot_P62095 [chloroplast] + 0.00152104 prot_P62100 [chloroplast] + 0.00138054 prot_P62109 [chloroplast] + 0.00172321 prot_P62113 [chloroplast] => O2, oxygen [chloroplast] + 4 H+, proton [thylakoidLumen] + 2 Plastoquinol-9 [chloroplast] | several | 1.10.3.9 | ATTanz_1_CG10190 and ATTanz_1_CG10590 and ATTanz_1_CG10730 and ATTanz_1_CG11570 and ATTanz_1_1G15490 and ATTanz_1_1G42390 and ATTanz_1_1G59910 and ATTanz_1_1G70640 and ATTanz_1_2G14190 and ATTanz_1_2G29960 and ATTanz_1_3G30260 and ATTanz_1_4G14150 and ATTanz_1_5G66040 and AtCg00070 and AtCg00080 and AtCg00220 and AtCg00270 and AtCg00300 and AtCg00550 and AtCg00560 and AtCg00570 and AtCg00580 and AtCg00690 and AtCg00700 | -
photosystem II | 2 H2O, water [chloroplast] + 4 H+, proton [chloroplast] + 4 Photon [chloroplast] + 2 Plastoquinone-9 [chloroplast] + 0.00847227 prot_G00024 [chloroplast] + 0.00585607 prot_G00137 [chloroplast] + 0.00852701 prot_G00232 [chloroplast] + 0.0043989 prot_G00284 [chloroplast] + 0.00411388 prot_G00503 [chloroplast] + 0.00354605 prot_G00579 [chloroplast] + 0.00334461 prot_G00816 [chloroplast] + 0.00747528 prot_G01199 [chloroplast] + 0.0106338 prot_G01365 [chloroplast] + 0.0266649 prot_G01619 [chloroplast] + 0.0033811 prot_G01636 [chloroplast] + 0.0118793 prot_G01706 [chloroplast] + 0.0167511 prot_G01767 [chloroplast] + 0.0144323 prot_P56761 [chloroplast] + 0.00342562 prot_P56779 [chloroplast] + 0.00150243 prot_P56781 [chloroplast] + 0.0025454 prot_P56782 [chloroplast] + 0.00239724 prot_P56790 [chloroplast] + 0.00163125 prot_P60129 [chloroplast] + 0.00139477 prot_P61839 [chloroplast] + 0.00161446 prot_P62095 [chloroplast] + 0.00152104 prot_P62100 [chloroplast] + 0.00138054 prot_P62109 [chloroplast] + 0.00172321 prot_P62113 [chloroplast] => O2, oxygen [chloroplast] + 4 H+, proton [thylakoidLumen] + 2 Plastoquinol-9 [chloroplast] | several | 1.10.3.9 | ATTanz_1_CG10190 and ATTanz_1_CG10500 and ATTanz_1_CG11040 and ATTanz_1_CG11350 and ATTanz_1_1G15490 and ATTanz_1_1G42390 and ATTanz_1_1G59910 and ATTanz_1_1G70640 and ATTanz_1_2G14190 and ATTanz_1_2G29960 and ATTanz_1_3G30260 and ATTanz_1_4G14150 and ATTanz_1_5G66040 and AtCg00070 and AtCg00080 and AtCg00220 and AtCg00270 and AtCg00300 and AtCg00550 and AtCg00560 and AtCg00570 and AtCg00580 and AtCg00690 and AtCg00700 | -
photosystem II | 2 H2O, water [chloroplast] + 4 H+, proton [chloroplast] + 4 Photon [chloroplast] + 2 Plastoquinone-9 [chloroplast] + 0.00847227 prot_G00024 [chloroplast] + 0.00585607 prot_G00137 [chloroplast] + 0.00852701 prot_G00232 [chloroplast] + 0.0043989 prot_G00284 [chloroplast] + 0.00411388 prot_G00503 [chloroplast] + 0.00354605 prot_G00579 [chloroplast] + 0.00334461 prot_G00816 [chloroplast] + 0.00747528 prot_G01199 [chloroplast] + 0.0106338 prot_G01365 [chloroplast] + 0.0170967 prot_G01601 [chloroplast] + 0.0266649 prot_G01619 [chloroplast] + 0.0118793 prot_G01706 [chloroplast] + 0.0033811 prot_G01765 [chloroplast] + 0.0144323 prot_P56761 [chloroplast] + 0.00342562 prot_P56779 [chloroplast] + 0.00150243 prot_P56781 [chloroplast] + 0.0025454 prot_P56782 [chloroplast] + 0.00239724 prot_P56790 [chloroplast] + 0.00163125 prot_P60129 [chloroplast] + 0.00139477 prot_P61839 [chloroplast] + 0.00161446 prot_P62095 [chloroplast] + 0.00152104 prot_P62100 [chloroplast] + 0.00138054 prot_P62109 [chloroplast] + 0.00172321 prot_P62113 [chloroplast] => O2, oxygen [chloroplast] + 4 H+, proton [thylakoidLumen] + 2 Plastoquinol-9 [chloroplast] | several | 1.10.3.9 | ATTanz_1_CG10190 and ATTanz_1_CG10500 and ATTanz_1_CG11030 and ATTanz_1_CG11360 and ATTanz_1_1G15490 and ATTanz_1_1G42390 and ATTanz_1_1G59910 and ATTanz_1_1G70640 and ATTanz_1_2G14190 and ATTanz_1_2G29960 and ATTanz_1_3G30260 and ATTanz_1_4G14150 and ATTanz_1_5G66040 and AtCg00070 and AtCg00080 and AtCg00220 and AtCg00270 and AtCg00300 and AtCg00550 and AtCg00560 and AtCg00570 and AtCg00580 and AtCg00690 and AtCg00700 | -
photosystem II | 2 H2O, water [chloroplast] + 4 H+, proton [chloroplast] + 4 Photon [chloroplast] + 2 Plastoquinone-9 [chloroplast] + 0.00847227 prot_G00024 [chloroplast] + 0.00585607 prot_G00137 [chloroplast] + 0.00852701 prot_G00232 [chloroplast] + 0.0043989 prot_G00284 [chloroplast] + 0.00411388 prot_G00503 [chloroplast] + 0.00354605 prot_G00579 [chloroplast] + 0.00334461 prot_G00816 [chloroplast] + 0.00747528 prot_G01199 [chloroplast] + 0.0106338 prot_G01365 [chloroplast] + 0.0033811 prot_G01568 [chloroplast] + 0.0266649 prot_G01619 [chloroplast] + 0.0118793 prot_G01706 [chloroplast] + 0.0170967 prot_G01731 [chloroplast] + 0.0144323 prot_P56761 [chloroplast] + 0.00342562 prot_P56779 [chloroplast] + 0.00150243 prot_P56781 [chloroplast] + 0.0025454 prot_P56782 [chloroplast] + 0.00239724 prot_P56790 [chloroplast] + 0.00163125 prot_P60129 [chloroplast] + 0.00139477 prot_P61839 [chloroplast] + 0.00161446 prot_P62095 [chloroplast] + 0.00152104 prot_P62100 [chloroplast] + 0.00138054 prot_P62109 [chloroplast] + 0.00172321 prot_P62113 [chloroplast] => O2, oxygen [chloroplast] + 4 H+, proton [thylakoidLumen] + 2 Plastoquinol-9 [chloroplast] | several | 1.10.3.9 | ATTanz_1_CG10190 and ATTanz_1_CG10500 and ATTanz_1_CG10940 and ATTanz_1_CG11450 and ATTanz_1_1G15490 and ATTanz_1_1G42390 and ATTanz_1_1G59910 and ATTanz_1_1G70640 and ATTanz_1_2G14190 and ATTanz_1_2G29960 and ATTanz_1_3G30260 and ATTanz_1_4G14150 and ATTanz_1_5G66040 and AtCg00070 and AtCg00080 and AtCg00220 and AtCg00270 and AtCg00300 and AtCg00550 and AtCg00560 and AtCg00570 and AtCg00580 and AtCg00690 and AtCg00700 | -
photosystem II | 2 H2O, water [chloroplast] + 4 H+, proton [chloroplast] + 4 Photon [chloroplast] + 2 Plastoquinone-9 [chloroplast] + 0.00847227 prot_G00024 [chloroplast] + 0.00585607 prot_G00137 [chloroplast] + 0.00852701 prot_G00232 [chloroplast] + 0.0043989 prot_G00284 [chloroplast] + 0.00411388 prot_G00503 [chloroplast] + 0.00354605 prot_G00579 [chloroplast] + 0.00334461 prot_G00816 [chloroplast] + 0.00747528 prot_G01199 [chloroplast] + 0.0106338 prot_G01365 [chloroplast] + 0.0266649 prot_G01619 [chloroplast] + 0.0170967 prot_G01639 [chloroplast] + 0.0118793 prot_G01706 [chloroplast] + 0.0033811 prot_G01722 [chloroplast] + 0.0144323 prot_P56761 [chloroplast] + 0.00342562 prot_P56779 [chloroplast] + 0.00150243 prot_P56781 [chloroplast] + 0.0025454 prot_P56782 [chloroplast] + 0.00239724 prot_P56790 [chloroplast] + 0.00163125 prot_P60129 [chloroplast] + 0.00139477 prot_P61839 [chloroplast] + 0.00161446 prot_P62095 [chloroplast] + 0.00152104 prot_P62100 [chloroplast] + 0.00138054 prot_P62109 [chloroplast] + 0.00172321 prot_P62113 [chloroplast] => O2, oxygen [chloroplast] + 4 H+, proton [thylakoidLumen] + 2 Plastoquinol-9 [chloroplast] | several | 1.10.3.9 | ATTanz_1_CG10190 and ATTanz_1_CG10500 and ATTanz_1_CG10930 and ATTanz_1_CG11460 and ATTanz_1_1G15490 and ATTanz_1_1G42390 and ATTanz_1_1G59910 and ATTanz_1_1G70640 and ATTanz_1_2G14190 and ATTanz_1_2G29960 and ATTanz_1_3G30260 and ATTanz_1_4G14150 and ATTanz_1_5G66040 and AtCg00070 and AtCg00080 and AtCg00220 and AtCg00270 and AtCg00300 and AtCg00550 and AtCg00560 and AtCg00570 and AtCg00580 and AtCg00690 and AtCg00700 | -
photosystem II | 2 H2O, water [chloroplast] + 4 H+, proton [chloroplast] + 4 Photon [chloroplast] + 2 Plastoquinone-9 [chloroplast] + 0.00847227 prot_G00024 [chloroplast] + 0.00585607 prot_G00137 [chloroplast] + 0.00852701 prot_G00232 [chloroplast] + 0.0043989 prot_G00284 [chloroplast] + 0.00411388 prot_G00503 [chloroplast] + 0.00354605 prot_G00579 [chloroplast] + 0.00334461 prot_G00816 [chloroplast] + 0.00747528 prot_G01199 [chloroplast] + 0.0106338 prot_G01365 [chloroplast] + 0.0170967 prot_G01639 [chloroplast] + 0.0033811 prot_G01684 [chloroplast] + 0.0266649 prot_G01698 [chloroplast] + 0.0118793 prot_G01726 [chloroplast] + 0.0144323 prot_P56761 [chloroplast] + 0.00342562 prot_P56779 [chloroplast] + 0.00150243 prot_P56781 [chloroplast] + 0.0025454 prot_P56782 [chloroplast] + 0.00239724 prot_P56790 [chloroplast] + 0.00163125 prot_P60129 [chloroplast] + 0.00139477 prot_P61839 [chloroplast] + 0.00161446 prot_P62095 [chloroplast] + 0.00152104 prot_P62100 [chloroplast] + 0.00138054 prot_P62109 [chloroplast] + 0.00172321 prot_P62113 [chloroplast] => O2, oxygen [chloroplast] + 4 H+, proton [thylakoidLumen] + 2 Plastoquinol-9 [chloroplast] | several | 1.10.3.9 | ATTanz_1_CG10040 and ATTanz_1_CG10540 and ATTanz_1_CG10930 and ATTanz_1_CG11570 and ATTanz_1_1G15490 and ATTanz_1_1G42390 and ATTanz_1_1G59910 and ATTanz_1_1G70640 and ATTanz_1_2G14190 and ATTanz_1_2G29960 and ATTanz_1_3G30260 and ATTanz_1_4G14150 and ATTanz_1_5G66040 and AtCg00070 and AtCg00080 and AtCg00220 and AtCg00270 and AtCg00300 and AtCg00550 and AtCg00560 and AtCg00570 and AtCg00580 and AtCg00690 and AtCg00700 | -
photosystem II | 2 H2O, water [chloroplast] + 4 H+, proton [chloroplast] + 4 Photon [chloroplast] + 2 Plastoquinone-9 [chloroplast] + 0.00847227 prot_G00024 [chloroplast] + 0.00585607 prot_G00137 [chloroplast] + 0.00852701 prot_G00232 [chloroplast] + 0.0043989 prot_G00284 [chloroplast] + 0.00411388 prot_G00503 [chloroplast] + 0.00354605 prot_G00579 [chloroplast] + 0.00334461 prot_G00816 [chloroplast] + 0.00747528 prot_G01199 [chloroplast] + 0.0106338 prot_G01365 [chloroplast] + 0.0033811 prot_G01664 [chloroplast] + 0.0118793 prot_G01726 [chloroplast] + 0.0167511 prot_G01767 [chloroplast] + 0.014829 prot_G01779 [chloroplast] + 0.0144323 prot_P56761 [chloroplast] + 0.00342562 prot_P56779 [chloroplast] + 0.00150243 prot_P56781 [chloroplast] + 0.0025454 prot_P56782 [chloroplast] + 0.00239724 prot_P56790 [chloroplast] + 0.00163125 prot_P60129 [chloroplast] + 0.00139477 prot_P61839 [chloroplast] + 0.00161446 prot_P62095 [chloroplast] + 0.00152104 prot_P62100 [chloroplast] + 0.00138054 prot_P62109 [chloroplast] + 0.00172321 prot_P62113 [chloroplast] => O2, oxygen [chloroplast] + 4 H+, proton [thylakoidLumen] + 2 Plastoquinol-9 [chloroplast] | several | 1.10.3.9 | ATTanz_1_CG10040 and ATTanz_1_CG10430 and ATTanz_1_CG11260 and ATTanz_1_CG11350 and ATTanz_1_1G15490 and ATTanz_1_1G42390 and ATTanz_1_1G59910 and ATTanz_1_1G70640 and ATTanz_1_2G14190 and ATTanz_1_2G29960 and ATTanz_1_3G30260 and ATTanz_1_4G14150 and ATTanz_1_5G66040 and AtCg00070 and AtCg00080 and AtCg00220 and AtCg00270 and AtCg00300 and AtCg00550 and AtCg00560 and AtCg00570 and AtCg00580 and AtCg00690 and AtCg00700 | -
photosystem II | 2 H2O, water [chloroplast] + 4 H+, proton [chloroplast] + 4 Photon [chloroplast] + 2 Plastoquinone-9 [chloroplast] + 0.00847227 prot_G00024 [chloroplast] + 0.00585607 prot_G00137 [chloroplast] + 0.00852701 prot_G00232 [chloroplast] + 0.0043989 prot_G00284 [chloroplast] + 0.00411388 prot_G00503 [chloroplast] + 0.00354605 prot_G00579 [chloroplast] + 0.00334461 prot_G00816 [chloroplast] + 0.00747528 prot_G01199 [chloroplast] + 0.0106338 prot_G01365 [chloroplast] + 0.0170967 prot_G01673 [chloroplast] + 0.0118793 prot_G01726 [chloroplast] + 0.0033811 prot_G01765 [chloroplast] + 0.014829 prot_G01779 [chloroplast] + 0.0144323 prot_P56761 [chloroplast] + 0.00342562 prot_P56779 [chloroplast] + 0.00150243 prot_P56781 [chloroplast] + 0.0025454 prot_P56782 [chloroplast] + 0.00239724 prot_P56790 [chloroplast] + 0.00163125 prot_P60129 [chloroplast] + 0.00139477 prot_P61839 [chloroplast] + 0.00161446 prot_P62095 [chloroplast] + 0.00152104 prot_P62100 [chloroplast] + 0.00138054 prot_P62109 [chloroplast] + 0.00172321 prot_P62113 [chloroplast] => O2, oxygen [chloroplast] + 4 H+, proton [thylakoidLumen] + 2 Plastoquinol-9 [chloroplast] | several | 1.10.3.9 | ATTanz_1_CG10040 and ATTanz_1_CG10430 and ATTanz_1_CG11250 and ATTanz_1_CG11360 and ATTanz_1_1G15490 and ATTanz_1_1G42390 and ATTanz_1_1G59910 and ATTanz_1_1G70640 and ATTanz_1_2G14190 and ATTanz_1_2G29960 and ATTanz_1_3G30260 and ATTanz_1_4G14150 and ATTanz_1_5G66040 and AtCg00070 and AtCg00080 and AtCg00220 and AtCg00270 and AtCg00300 and AtCg00550 and AtCg00560 and AtCg00570 and AtCg00580 and AtCg00690 and AtCg00700 | -
photosystem II | 2 H2O, water [chloroplast] + 4 H+, proton [chloroplast] + 4 Photon [chloroplast] + 2 Plastoquinone-9 [chloroplast] + 0.00847227 prot_G00024 [chloroplast] + 0.00585607 prot_G00137 [chloroplast] + 0.00852701 prot_G00232 [chloroplast] + 0.0043989 prot_G00284 [chloroplast] + 0.00411388 prot_G00503 [chloroplast] + 0.00354605 prot_G00579 [chloroplast] + 0.00334461 prot_G00816 [chloroplast] + 0.00721216 prot_G01079 [chloroplast] + 0.0106338 prot_G01365 [chloroplast] + 0.0033811 prot_G01684 [chloroplast] + 0.0266649 prot_G01696 [chloroplast] + 0.0170967 prot_G01717 [chloroplast] + 0.0118793 prot_G01761 [chloroplast] + 0.0144323 prot_P56761 [chloroplast] + 0.00342562 prot_P56779 [chloroplast] + 0.00150243 prot_P56781 [chloroplast] + 0.0025454 prot_P56782 [chloroplast] + 0.00239724 prot_P56790 [chloroplast] + 0.00163125 prot_P60129 [chloroplast] + 0.00139477 prot_P61839 [chloroplast] + 0.00161446 prot_P62095 [chloroplast] + 0.00152104 prot_P62100 [chloroplast] + 0.00138054 prot_P62109 [chloroplast] + 0.00172321 prot_P62113 [chloroplast] => O2, oxygen [chloroplast] + 4 H+, proton [thylakoidLumen] + 2 Plastoquinol-9 [chloroplast] | several | 1.10.3.9 | ATTanz_1_CG10590 and ATTanz_1_CG11150 and ATTanz_1_CG11570 and ATTanz_1_CG12230 and ATTanz_1_1G15490 and ATTanz_1_1G42390 and ATTanz_1_1G59910 and ATTanz_1_1G70640 and ATTanz_1_2G14190 and ATTanz_1_2G29960 and ATTanz_1_3G30260 and ATTanz_1_4G28350 and ATTanz_1_5G66040 and AtCg00070 and AtCg00080 and AtCg00220 and AtCg00270 and AtCg00300 and AtCg00550 and AtCg00560 and AtCg00570 and AtCg00580 and AtCg00690 and AtCg00700 | -

Subsystem: Lightreactions